One subsystem of HS_578T (SysBioChalmers/EnzymeConstrained_humanModels), a genome-scale metabolic model of Homo sapiens: 5 reactions and 3 genes.

1. HMR_4204, EC 2.7.6.2
   ATP + thiamin -> AMP + H+ + thiamin-PP  (cytosol)
   Genes: TPK1

2. HMR_4206, EC 2.7.6.2
   ATP + thiamin-PP -> ADP + thiamin-PPP  (cytosol)
   Genes: TPK1

3. HMR_4207, EC 3.6.1.28
   H2O + thiamin-PPP -> H+ + Pi + thiamin-PP  (cytosol)
   Genes: THTPA

4. HMR_4208, EC 3.6.1.15
   H2O + thiamin-PP -> H+ + Pi + thiamin-P  (cytosol)
   Genes: NTPCR

5. HMR_8744
   H2O + thiamin-PP -> H+ + Pi + thiamin-P  (mitochondria)
   Genes: NTPCR

Subsystem: Thiamine metabolism